1247414.3 (emmamglass/Bacterial_Pathogens_GENRE_Database), a genome-scale metabolic model of Neisseria gonorrhoeae NG-k51.05: subsystems with one or two reactions
The model file names no subsystems; reactions are grouped by the subsystem or pathway that their identifiers have in BiGG, VMH, KEGG or MetaCyc, so a group may be only a fragment of its pathway.
Identifiers like ngk:NGK_1764 are KEGG genes, often of other species, which seem to stand in for this genome's matching genes.

1. Phosphatidylcholine 2-acylhydrolase, EC 3.1.1.4
   H2O + Lecithin <-> Arachidonate + 2-Lysolecithin  (cytosol)
   Genes: ngk:NGK_1764
Subsystem: Arachidonic acid metabolism

1. Plasmanylcholine 2-acylhydrolase, EC 3.1.1.4
   1-Radyl-2-acyl-sn-glycero-3-phosphocholine + H2O <-> Carboxylic acid + 1-Alkyl-sn-glycero-3-phosphocholine + H+  (cytosol)
   Genes: ngk:NGK_1764
2. Plasmenylethanolamine 2-acylhydrolase, EC 3.1.1.4
   Plasmenylethanolamine + H2O <-> 1-Alkenylglycerophosphoethanolamine + Carboxylic acid + H+  (cytosol)
   Genes: ngk:NGK_1764
Subsystem: Ether lipid metabolism

1. Phosphatidylcholine 2-acylhydrolase, EC 3.1.1.4
   H2O + Lecithin <-> Linoleate + 2-Lysolecithin  (cytosol)
   Genes: ngk:NGK_1764
Subsystem: Linoleic acid metabolism

1. rxn07650, EC 3.1.1.32
   H2O + Lecithin <-> Linolenate + 3-Lysolecithin  (cytosol)
   Genes: ngk:NGK_1764
2. rxn07649, EC 3.1.1.4
   H2O + Lecithin <-> Linolenate + 2-Lysolecithin  (cytosol)
   Genes: ngk:NGK_1764
Subsystem: alpha-Linolenic acid metabolism

1. 5-fluoromuconolactone lactonohydrolase, EC 3.1.1.45
   5-Fluoromuconolactone + H2O <-> F- + 2 H+ + Maleylacetate  (cytosol)
   Genes: pkd:F8A10_09165 or xba:C7S18_18470
2. 4-fluoromuconolactone lactonohydrolase, EC 3.1.1.45
   4-Fluoromuconolactone + H2O <-> 2 H+ + F- + Maleylacetate  (cytosol)
   Genes: pkd:F8A10_09165 or xba:C7S18_18470
Subsystem: Fluorobenzoate degradation

1. Transketolase, Putative, EC 2.2.1.1
   D-fructose-6-phosphate + Glyceraldehyde3-phosphate <-> D-Erythrose4-phosphate + D-Xylulose5-phosphate  (cytosol)
   Genes: ngo:NGO1028
2. Sedoheptulose 1,7-Bisphosphate D-Glyceraldehyde-3-Phosphate-Lyase, EC 4.1.2.-, 4.1.2.13
   Glycerone-phosphate + D-Erythrose4-phosphate <-> Sedoheptulose 1,7-bisphosphate  (cytosol)
   Genes: ngo:NGO0034
Subsystem: Carbon fixation in photosynthetic organisms

1. 4-epimerase, EC 5.1.3.2
   UDP-glucose <-> UDP-galactose  (cytosol)
   Genes: ngo:NGO1896 or fbt:D770_06270 or nmz:NMBNZ0533_0083
2. Galactan Galactohydrolase, EC 3.2.1.145, 3.2.1.23
   H2O -> beta D-Galactose  (cytosol)
   Genes: pdi:BDI_1518 or bsca:BBSC_0689
Subsystem: Galactose metabolism

1. cis-3-Chloro-2-propene-1-ol:NAD+ oxidoreductase, EC 1.1.1.1
   cis-3-Chloro-2-propene-1-ol + NAD <-> cis-3-Chloroallyl aldehyde + NADH + H+  (cytosol)
   Genes: ngk:NGK_1317 or std:SPPN_10495 or nmz:NMBNZ0533_1293
2. Reduced Ferredoxin:Acetylene Oxidoreductase (Atp-Hydrolysing), EC 1.18.6.1
   Ethyne + H2O + ATP + H+ + Reducedferredoxin <-> Ethylene + ADP + Phosphate + Oxidizedferredoxin  (cytosol)
   Genes: fpla:A4U99_06700 or mmq:MmarC5_1528
Subsystem: Chloroalkane and chloroalkene degradation

1. Alcohol:Nad+ Oxidoreductase, EC 1.1.1.1
   (2-Naphthyl)methanol + NAD <-> 2-Naphthaldehyde + NADH + H+  (cytosol)
   Genes: ngk:NGK_1317 or std:SPPN_10495 or nmz:NMBNZ0533_1293
2. 1-Hydroxymethylnaphthalene:Nad+ Oxidoreductase, EC 1.1.1.1
   1-Naphthalenemethanol + NAD <-> 1-Naphthaldehyde + NADH + H+  (cytosol)
   Genes: ngk:NGK_1317 or std:SPPN_10495 or nmz:NMBNZ0533_1293
Subsystem: Naphthalene degradation

1. Retinol Dehydrogenase, EC 1.1.1.1, 1.1.1.105
   Retinol + NAD <-> Retinal + NADH + H+  (cytosol)
   Genes: ngk:NGK_1317 or std:SPPN_10495 or nmz:NMBNZ0533_1293
Subsystem: Retinol metabolism

1. ATP:molybdopterin adenylyltransferase, EC 2.7.7.75
   Molybdopterin + ATP <-> 5'-O-{[({[(5aR,8R,9aR)-2-amino-4-oxo-6-sulfanyl-7-sulfido-3,5,5a,8,9a,10-hexahydro-4H-pyrano[3,2-g]pteridin-8-yl]methoxy}phosphinato)oxy]phosphinato}adenosine + PPi  (cytosol)
   Genes: rpne:NCTC8284_03738
2. Adenylyl-Molybdopterin:Molybdate Molybdate Transferase (Amp-Forming), EC 2.10.1.1
   Molybdate + 5'-O-{[({[(5aR,8R,9aR)-2-amino-4-oxo-6-sulfanyl-7-sulfido-3,5,5a,8,9a,10-hexahydro-4H-pyrano[3,2-g]pteridin-8-yl]methoxy}phosphinato)oxy]phosphinato}adenosine + H+ <-> Mo-molybdopterin + H2O + AMP  (cytosol)
   Genes: aai:AARI_04680 or iva:Isova_2221 or jlv:G3257_23770
Subsystem: molybdenum cofactor biosynthesis

1. Carbonic acid hydro-lyase, EC 4.2.1.1
   H2CO3 + H+ <-> H2O + CO2  (cytosol)
   Genes: ngk:NGK_2541 or ngo:NGO0574
Subsystem: cyanate degradation

1. R09265, EC 4.2.1.-
   7,9,12-Octaketide intermediate 2 <-> 7,9,12-Octaketide intermediate 3 + 2 H2O  (cytosol)
   Genes: cai:Caci_3550
Subsystem: Biosynthesis of type II polyketide backbone

1. Sulfatide sulfohydrolase, EC 3.1.6.1, 3.1.6.8
   Sulfatide + H2O <-> Sulfate + H+ + Cerebroside  (cytosol)
   Genes: pcay:FRD00_07775
2. Acylneuraminyl hydrolase, EC 3.2.1.18
   Cerebroside + 5-acetamido-3,5-dideoxy-D-glycero-beta-D-galacto-non-2-ulopyranosonate <-> GM4 + H2O  (cytosol)
   Genes: fcl:A4G17_07460
Subsystem: Sphingolipid metabolism

1. O3-Acetyl-L-serine acetate-lyase (adding hydrogen sulfide), EC 2.5.1.47
   Selenide + O-Acetyl-L-serine <-> Selenocysteine + Acetate  (cytosol)
   Genes: ngk:NGK_0494 or salo:EF888_15515 or pfla:Pflav_073950
Subsystem: superpathway of seleno-compound metabolism

1. Itaconate--CoA ligase (ADP-forming), EC 6.2.1.5
   Itaconate + ATP + CoA <-> Itaconyl-CoA + ADP + Phosphate  (cytosol)
   Genes: ngk:NGK_0887 or ngk:NGK_0888
Subsystem: C5-Branched dibasic acid metabolism

1. 2-Hydroxy-5-Methyl-Cis,Cis-Muconate 2-Oxo-5-Methyl-Cis-Muconate Isomerase, EC 5.3.2.-
   2-Hydroxy-5-methyl-cis,cis-muconate <-> 2-Oxo-5-methyl-cis-muconate  (cytosol)
   Genes: ngo:NGO1048
Subsystem: Xylene degradation

1. Cmp-3-Deoxy-D-Manno-Oct-2-Ulosonate:(Kdo)2-Lipid Iva 3-Deoxy-D-Manno-Oct-2-Ulosonate Transferase [(2->8) Glycosidic Bond-Forming], EC 2.4.99.14
   CMP-KDO + kdo2-lipid iva <-> Kdo3-lipid IVA + CMP + H+  (cytosol)
   Genes: ngk:NGK_2338 or hhl:Halha_2401 or hor:Hore_18890
Subsystem: Kdo transfer to lipid IVA III (Chlamydia)

1. rxn07573, EC 1.1.1.-
   3-Oxostearoyl-CoA + NADPH + H+ <-> 3-Hydroxystearoyl-CoA + NADP  (cytosol)
   Genes: ngk:NGK_1582 or pms:KNP414_06812 or ngo:NGO2163
Subsystem: Biosynthesis of unsaturated fatty acids

1. ALAR, EC 5.1.1.1
   L-Alanine <-> D-Alanine  (cytosol)
   Genes: ngk:NGK_1514
2. ALAALAr, EC 6.3.2.4
   ATP + 2 D-Alanine -> ADP + Phosphate + H+ + Ala-Ala  (cytosol)
   Genes: gme:Gmet_0415 or ngo:NGO1531
Subsystem: D-Alanine metabolism

1. long-chain-primary-alcohol:NADP+ oxidoreductase (CoA-acylating), EC 1.2.1.-
   Long-chain acyl-CoA + 2 NADPH + 2 H+ <-> 2 NADP + CoA + 1-Alcohol  (cytosol)
   Genes: fre:Franean1_4170
Subsystem: Cutin, suberine and wax biosynthesis

1. epsilon-Caprolactone lactonohydrolase, EC 3.1.1.-, 3.1.1.17
   2-Oxepanone + H2O -> 6-Hydroxyhexanoate + H+  (cytosol)
   Genes: lmoi:VV02_08280
Subsystem: Caprolactam degradation

1. N-Acetyl-D-galactosaminyl-(N-acetylneuraminyl)-D-galactosyl-D- glucosylceramide N-acetylhexosaminohydrolase, EC 3.2.1.52
   GM2 + H2O <-> N-Acetyl-beta-D-galactosamine + GM3  (cytosol)
   Genes: gdj:Gdia_1396 or fls:GLV81_17580
Subsystem: Glycosphingolipid biosynthesis - ganglio series

1. (R,R)-Butane-2,3-diol:NAD+ oxidoreductase, EC 1.1.1.4
   BDOH + NAD <-> ACTN + NADH + H+  (cytosol)
   Genes: ngk:NGK_0240 or ngo:NGO0186
2. (R)-Acetoin:NAD+ oxidoreductase, EC 1.1.1.303
   (-)-acetoin + NAD <-> DTYL + NADH + H+  (cytosol)
   Genes: ngk:NGK_0240 or ngo:NGO0186
Subsystem: Butanoate metabolism

1. lipoyl-[acp]:protein N6-lipoyltransferase, EC 2.3.1.181
   Lipoyl-ACP + Apoprotein <-> Protein N6-(lipoyl)lysine + H+ + ACP  (cytosol)
   Genes: ngk:NGK_1020
2. octanoyl-[acp]:protein N6-octanoyltransferase, EC 2.3.1.181
   Apoprotein + Octanoyl-ACP <-> Protein N6-(octanoyl)lysine + H+ + ACP  (cytosol)
   Genes: ngk:NGK_1020
Subsystem: Lipoic acid metabolism

1. NIT2 (NITRILASE 2), EC 3.5.5.1
   NH3 + PACT -> Benzyl cyanide + 2 H2O + H+  (cytosol)
   Genes: pse:NH8B_1273
2. Acrylamidase, EC 3.5.1.4
   Acrylamide + H2O -> Acrylate + NH3  (cytosol)
   Genes: vei:Veis_0353
Subsystem: Styrene degradation

1. Udp-N-Acetyl-D-Glucosamine:Undecaprenyl-Phosphate N-Acetyl-D-Glucosamine Phosphotransferase, EC 2.7.8.33
   UDP-N-acetylglucosamine + Undecaprenylphosphate <-> Undecaprenyl diphospho N-acetyl-glucosamine + UMP  (cytosol)
   Genes: gur:Gura_3046
Subsystem: enterobacterial common antigen biosynthesis

1. Pyruvate Dehydrogenase, EC 1.2.1.-, 1.2.1.M10, 1.2.4.1
   NAD + CoA + Pyruvate <-> NADH + CO2 + Acetyl-CoA  (cytosol)
   Genes: ngk:NGK_1360 or ngo:NGO0565 or ngk:NGK_1362 or ngk:NGK_0885 or ngk:NGK_0874
Subsystem: pyruvate fermentation to acetate and lactate I

1. Penicillin hydrolase, EC 3.5.2.6
   Penam + H2O <-> Penicilloic acid + H+  (cytosol)
   Genes: sacz:AOT14_15430
Subsystem: Penicillin and cephalosporin biosynthesis

1. 2-Oxoglutarate dehydrogenase complex, EC 1.2.1.M9, 1.2.4.2, 1.8.1.4
   NAD + CoA + 2-Oxoglutarate <-> NADH + CO2 + Succinyl-CoA  (cytosol)
   Genes: ngk:NGK_1362 or ngk:NGK_0882 or ngk:NGK_0885 or ngo:NGO0916 or ngk:NGK_0874
Subsystem: superpathway of cytosolic glycolysis (plants), pyruvate dehydrogenase and TCA cycle

1. FMNH2:NAD+ oxidoreductase, EC 1.5.1.-, 1.5.1.29, 1.5.1.39
   FMNH2 + NAD <-> NADH + FMN + H+  (cytosol)
   Genes: lje:BUE77_07795 or ngo:NGO0059
Subsystem: Butirosin and neomycin biosynthesis

1. Phosphoenolpyruvate:glycerone phosphotransferase, EC 2.7.1.121
   Glycerone + Phosphoenolpyruvate -> Pyruvate + Glycerone-phosphate  (cytosol)
   Genes: cqf:GBG65_15510
Subsystem: glycerol degradation V

1. GALU, EC 2.7.7.9
   UTP + Glucose-1-phosphate <-> PPi + UDP-glucose  (cytosol)
   Genes: ngo:NGO0220
2. D-Altronate:NAD+ 3-oxidoreductase, EC 1.1.1.58
   D-Altronate + NAD <-> D-Tagaturonate + NADH + H+  (cytosol)
   Genes: sbu:SpiBuddy_3010
Subsystem: Pentose and glucuronate interconversions

1. D-Arabinose-5-Phosphate Aldose-Ketose-Isomerase, EC 5.3.1.13
   D-Ribulose5-phosphate <-> D-Arabinose5-phosphate  (cytosol)
   Genes: ngk:NGK_1912
Subsystem: superpathway of (Kdo)2-lipid A biosynthesis

1. Estrone 3-sulfate sulfohydrolase, EC 3.1.6.1, 3.1.6.2
   Estrone 3-sulfate + H2O -> Estrone + Sulfate + H+  (cytosol)
   Genes: pcay:FRD00_07775
Subsystem: Steroid hormone biosynthesis

1. Atech2, EC 4.2.1.119, 4.2.1.17, 4.2.1.55
   3-Hydroxybutanoyl-CoA <-> H2O + Crotonyl-CoA  (cytosol)
   Genes: dex:HWD60_13890
Subsystem: unsaturated, even numbered fatty acid beta-oxidation

1. delta2-isopentenyl-diphosphate:tRNA isopentenyltransferase, EC 2.5.1.75
   DMAPP + tRNA <-> tRNA containing 6-isopentenyladenosine + PPi  (cytosol)
   Genes: ngk:NGK_0857
Subsystem: Zeatin biosynthesis

1. Acyl-Coa:Malonyl-Coa C-Acyltransferase (Decarboxylating, Oxoacyl- And Enoyl-Reducing, Thioester-Hydrolysing), EC 2.3.1.161
   11 NADPH + S-Adenosyl-L-methionine + Acetyl-CoA + 18 H+ + 8 Malonyl-CoA -> 6 H2O + 11 NADP + 9 CoA + 8 CO2 + S-Adenosyl-homocysteine + Dihydromonacolin L  (cytosol)
Subsystem: lovastatin biosynthesis

1. L-Aspartate-4-Semialdehyde Hydro-Lyase (Adding Pyruvate And Cyclizing), EC 4.2.1.52
   Pyruvate + L-Aspartate4-semialdehyde -> Dihydrodipicolinate + 2 H2O + H+  (cytosol)
Subsystem: L-lysine biosynthesis I

1. rxn45238_c
   L-Cysteine <-> H2S + (2R)-2-azaniumyl-4-{[(2R)-2-azaniumyl-2-carboxylatoethyl]sulfanyl}butanoate  (cytosol)
Subsystem: hydrogen sulfide biosynthesis II (mammalian)

1. rxn44609_c, EC 2.1.1.8
   S-Adenosyl-L-methionine + Histamine -> S-Adenosyl-homocysteine + H+  (cytosol)
Subsystem: histamine degradation